Drug metabolism - other enzymes in Streptococcus agalactiae
Subsystem of 1311.983 (emmamglass/Bacterial_Pathogens_GENRE_Database), a genome-scale metabolic model of Streptococcus agalactiae. It holds 10 reactions and 12 genes.
The model file names no subsystems; reactions are grouped by the subsystem or pathway that their identifiers have in BiGG, VMH, KEGG or MetaCyc, so a group may be only a fragment of its pathway.
The model names genes by KEGG entries, such as sag:SAG0953. These are probably homologs, not this organism's own genes.

1. 5'-deoxy-5-fluorocytidine aminohydrolase (rxn11749_c), EC 3.5.4.5
   5'-Deoxy-5-fluorocytidine + H2O + H+ <=> Doxifluridine + NH3  (cytosol)
   Genes: sag:SAG0953 or sagp:V193_04415

2. SN38 glucuronide glucuronosohydrolase (rxn15727_c), EC 3.2.1.31
   SN-38G + H2O <=> SN-38 + beta-D-Glucuronic acid  (cytosol)
   Genes: sagm:BSA_7880

3. ATP:5-fluorodeoxyuridine 5'-phosphotransferase (rxn11761_c), EC 2.7.1.21
   Floxuridine + ATP <=> 5-Fluorodeoxyuridine monophosphate + ADP + H+  (cytosol)
   Genes: sagm:BSA_11480

4. 5-fluorouridine:phosphate alpha-D-ribosyltransferase (rxn11757_c), EC 2.4.2.3
   5-FU + Ribose 1-phosphate => 5-Fluorouridine + Phosphate  (cytosol)
   Genes: spy:SPy_1869 or glo:Glov_2578

5. ATP:5-fluorouridine 5'-phosphotransferase (rxn11760_c), EC 2.7.1.48
   5-Fluorouridine + ATP <=> 5-Fluorouridine monophosphate + ADP + H+  (cytosol)
   Genes: sag:SAG0826

6. 6-Methylthiopurine 5'-Monophosphate Ribonucleotide:Diphosphate Phospho-D-Ribosyltransferase (rxn11766_c), EC 2.4.2.8
   6-Methylmercaptopurine + PRPP <=> 6-Methylthioinosine-5'-monophosphate + PPi + H+  (cytosol)
   Genes: sag:SAG0015

7. 6-Thioinosine 5'-Monophosphate:Diphosphate Phospho-D-Ribosyltransferase (rxn11765_c), EC 2.4.2.8
   Mercaptopurine + PRPP <=> 6-Thioinosine 5'-monophosphate + PPi + H+  (cytosol)
   Genes: sag:SAG0015

8. 6-thioinosine 5'-monophosphate:NAD+ oxidoreductase (rxn11768_c), EC 1.1.1.205
   6-Thioinosine 5'-monophosphate + H2O + NAD <=> 6-Thioxanthine 5'-monophosphate + NADH + H+  (cytosol)
   Genes: mvu:Metvu_1243 or sag:SAG2159 or acf:AciM339_0729

9. 6-Thioxanthine 5'-Monophosphate:L-Glutamine Amido-Ligase (Amp-Forming) (rxn11772_c), EC 6.3.5.2
   H2O + ATP + L-Glutamine + 6-Thioxanthine 5'-monophosphate <=> 6-Thioguanosine monophosphate + PPi + AMP + L-Glutamate + 3 H+  (cytosol)
   Genes: sag:SAG0967

10. 6-Thioguanosine Monophosphate:Diphosphate Phospho-D-Ribosyltransferase (rxn11773_c), EC 2.4.2.8
   Thioguanine + PRPP <=> PPi + H+ + 6-Thioguanosine monophosphate  (cytosol)
   Genes: sag:SAG0015

Genes: sag:SAG0826, sag:SAG0953, sagp:V193_04415, mvu:Metvu_1243, sag:SAG2159, acf:AciM339_0729, sagm:BSA_7880, sag:SAG0967, sagm:BSA_11480, spy:SPy_1869, glo:Glov_2578, sag:SAG0015